Path2Models BMID000000141118: Nicotinate and nicotinamide metabolism
Organism: Rhodoferax ferrireducens (strain DSM 15236 / ATCC BAA-621 / T118)
20 reactions and 23 genes.
The model assigns no subsystems; reactions are grouped by the KEGG pathway of their KEGG reaction, so a group may be only a fragment of its pathway. Arrows are two-way because the pipeline did not curate directions.

1. L-aspartate:oxygen oxidoreductase, EC 1.4.3.16
   H(+) + hydrogen peroxide + Iminoaspartate ⇌ dioxygen + L-aspartate(1-)  (intracellular)
   Genes: Rfer_3031 or MetaCyc_GHU9_3070_MONOMER

2. L-aspartate:NADP+ oxidoreductase (deaminating), EC 1.4.1.21
   H(+) + H(+) + Iminoaspartate + NADPH ⇌ L-aspartate(1-) + NADP(+)  (intracellular)
   Genes: Rfer_3031

3. L-aspartate:NAD+ oxidoreductase (deaminating), EC 1.4.1.21
   H(+) + H(+) + NADH(2-) + Iminoaspartate ⇌ L-aspartate(1-) + NAD(+)  (intracellular)
   Genes: Rfer_3031

4. Deamido-NAD+:L-glutamine amido-ligase (AMP-forming), EC 6.3.1.5, 6.3.5.1
   H2O + ATP + deamido-NAD(2-) + L-glutamine zwitterion ⇌ H(+) + diphosphate(3-) + AMP + NAD(+) + L-glutamate  (intracellular)
   Genes: Rfer_1699 or MetaCyc_GHU9_1717_MONOMER

5. ATP:nicotinamide-nucleotide adenylyltransferase, EC 2.7.7.1, 2.7.7.18
   H(+) + ATP + beta-nicotinamide D-ribonucleotide ⇌ diphosphate(3-) + NAD(+)  (intracellular)
   Genes: Rfer_2078

6. ATP:NAD+ 2'-phosphotransferase, EC 2.7.1.23
   H(+) + NADP(+) + ADP ⇌ ATP + NAD(+)  (intracellular)
   Genes: Rfer_1651 or Rfer_3753 or Rfer_3754 or MetaCyc_GHU9_1668_MONOMER

7. NADPH:NAD+ oxidoreductase, EC 1.6.1.1, 1.6.1.2
   NADPH + NAD(+) ⇌ NADH(2-) + NADP(+)  (intracellular)
   Genes: Rfer_3753 or Rfer_3754 or Rfer_1651 or MetaCyc_GHU9_3811_MONOMER or MetaCyc_GHU9_3812_MONOMER

8. NADP+ 2'-phosphohydrolase, EC 3.1.3.-
   H2O + NADP(+) ⇌ NAD(+) + phosphate  (intracellular)

9. deamido-NAD+:ammonia ligase (AMP-forming), EC 6.3.1.5, 6.3.5.1
   H(+) + diphosphate(3-) + AMP + NAD(+) ⇌ NH4(+) + ATP + deamido-NAD(2-)  (intracellular)
   Genes: Rfer_1699 or MetaCyc_GHU9_1717_MONOMER

10. ATP:nicotinamide-nucleotide adenylyltransferase, EC 2.7.7.1, 2.7.7.18
   H(+) + nicotinate beta-D-ribonucleotide + ATP ⇌ diphosphate(3-) + deamido-NAD(2-)  (intracellular)
   Genes: Rfer_2078 or MetaCyc_GHU9_2098_MONOMER

11. Nicotinate-nucleotide:pyrophosphate phosphoribosyltransferase (carboxylating), EC 2.4.2.19
   2 H(+) + 5-phosphoribosyl diphosphate + quinolinate(2-) ⇌ diphosphate(3-) + CO(2) + nicotinate beta-D-ribonucleotide  (intracellular)
   Genes: Rfer_1318 or MetaCyc_GHU9_1322_MONOMER

12. Nicotinate D-ribonucleotide phosphohydrolase, EC 3.1.3.5
   nicotinate beta-D-ribonucleotide + H2O ⇌ beta-D-ribosylnicotinate + phosphate  (intracellular)
   Genes: Rfer_0734 or Rfer_2782

13. Nicotinate D-ribonucleotide:diphosphate phosphoribosyltransferase, EC 2.4.2.11
   H(+) + nicotinate + 5-phosphoribosyl diphosphate ⇌ diphosphate(3-) + nicotinate beta-D-ribonucleotide  (intracellular)
   Genes: Rfer_0827 or MetaCyc_GHU9_830_MONOMER

14. Nicotinamide-D-ribonucleotide amidohydrolase, EC 3.5.1.42
   H2O + beta-nicotinamide D-ribonucleotide ⇌ NH4(+) + nicotinate beta-D-ribonucleotide  (intracellular)

15. Nicotinamide amidohydrolase, EC 3.5.1.19
   H2O + nicotinamide ⇌ NH4(+) + nicotinate  (intracellular)
   Genes: Rfer_0828 or MetaCyc_GHU9_992_MONOMER

16. NAD nucleosidase, mitochondrial, EC 3.2.2.5, 3.2.2.6, 3.5.1.-
   H2O + NAD(+) ⇌ H(+) + nicotinamide + ADP-D-ribose  (intracellular)

17. Nicotinamide D-ribonucleotide phosphoribohydrolase, EC 3.2.2.14
   H2O + beta-nicotinamide D-ribonucleotide ⇌ H(+) + nicotinamide + D-ribose 5-phosphate  (intracellular)

18. NAD+ phosphohydrolase, EC 3.6.1.22, 3.6.1.9, 6.5.1.2
   H2O + NAD(+) ⇌ 2 H(+) + AMP + beta-nicotinamide D-ribonucleotide  (intracellular)

19. Nicotinamide ribonucleotide phosphohydrolase, EC 3.1.3.5
   H2O + beta-nicotinamide D-ribonucleotide ⇌ beta-nicotinamide D-riboside + phosphate  (intracellular)
   Genes: Rfer_0734 or Rfer_2782 or MetaCyc_GHU9_737_MONOMER

20. glycerone phosphate:iminosuccinate alkyltransferase (cyclizing), EC 2.5.1.72
   Iminoaspartate + glycerone phosphate ⇌ 2 H2O + quinolinate(2-) + phosphate  (intracellular)
   Genes: Rfer_1319 or MetaCyc_GHU9_1323_MONOMER